A KEGG organism pathway
Organism: Achromobacter sp. AONIH1 (Prokaryotes > Bacteria > Betaproteobacteria > Achromobacter)
The steps and any description are KEGG's general ones. This genome's genes are matched to them by orthology.

[Reaction sequence 1]
Step 1: UMP <=> UDP. ATP + UMP <=> ADP + UDP (R00158, EC 2.7.4.22). Catalysed by uridylate kinase: C2U31_18300.
Step 2: UDP <=> UTP. ATP + UDP <=> ADP + UTP (R00156, EC 2.7.4.6). Catalysed by nucleoside-diphosphate kinase: C2U31_25410.
Step 3: UTP => CTP. ATP + UTP + Ammonia <=> ADP + Orthophosphate + CTP (R00571, EC 6.3.4.2). Catalysed by CTP synthase: pyrG (C2U31_13315). Alternatively: ATP + UTP + L-Glutamine + H2O <=> ADP + Orthophosphate + CTP + L-Glutamate (R00573, EC 6.3.4.2). Catalysed by CTP synthase: pyrG.
Step 4: CTP <=> CDP. ATP + CDP <=> ADP + CTP (R00570, EC 2.7.4.6). Catalysed by nucleoside-diphosphate kinase: C2U31_25410.

[Reaction sequence 2]
Step 1: ADP => dADP. dADP + Thioredoxin disulfide + H2O <=> Thioredoxin + ADP (R02017, EC 1.17.4.1). Catalysed by ribonucleoside-diphosphate reductase alpha chain: C2U31_07980, C2U31_27110, C2U31_20205; ribonucleoside-diphosphate reductase beta chain: C2U31_07975, C2U31_27115.
Step 2: dADP => dATP. ATP + dADP <=> ADP + dATP (R01137, EC 2.7.4.6). Catalysed by nucleoside-diphosphate kinase: C2U31_25410.
Step 3: New starting compound: GDP => dGDP. dGDP + Thioredoxin disulfide + H2O <=> GDP + Thioredoxin (R02019, EC 1.17.4.1). Catalysed by ribonucleoside-diphosphate reductase alpha chain: C2U31_07980, C2U31_27110, C2U31_20205; ribonucleoside-diphosphate reductase beta chain: C2U31_07975, C2U31_27115.
Step 4: dGDP => dGTP. ATP + dGDP <=> ADP + dGTP (R01857, EC 2.7.4.6). Catalysed by nucleoside-diphosphate kinase: C2U31_25410.
Step 5: New starting compound: CDP => dCDP. dCDP + Thioredoxin disulfide + H2O <=> Thioredoxin + CDP (R02024, EC 1.17.4.1). Catalysed by ribonucleoside-diphosphate reductase alpha chain: C2U31_07980, C2U31_27110, C2U31_20205; ribonucleoside-diphosphate reductase beta chain: C2U31_07975, C2U31_27115.
Step 6: dCDP <=> dCTP. ATP + dCDP <=> ADP + dCTP (R02326, EC 2.7.4.6). Catalysed by nucleoside-diphosphate kinase: C2U31_25410.
Step 7: New starting compound: UDP => dUDP. dUDP + Thioredoxin disulfide + H2O <=> Thioredoxin + UDP (R02018, EC 1.17.4.1). Catalysed by ribonucleoside-diphosphate reductase alpha chain: C2U31_07980, C2U31_27110, C2U31_20205; ribonucleoside-diphosphate reductase beta chain: C2U31_07975, C2U31_27115.
Step 8: dUDP <=> dUTP. ATP + dUDP <=> ADP + dUTP (R02331, EC 2.7.4.6). Catalysed by nucleoside-diphosphate kinase: C2U31_25410.

[Reaction sequence 3]
Step 1: L-Glutamine => Carbamoyl phosphate. 2 ATP + L-Glutamine + HCO3- + H2O <=> 2 ADP + Orthophosphate + L-Glutamate + Carbamoyl phosphate (R00575, EC 6.3.5.5). Catalysed by carbamoyl-phosphate synthase large subunit: carB (C2U31_27750); carbamoyl-phosphate synthase small subunit: C2U31_27755.
Step 2: Carbamoyl phosphate => N-Carbamoyl-L-aspartate. Carbamoyl phosphate + L-Aspartate <=> Orthophosphate + N-Carbamoyl-L-aspartate (R01397, EC 2.1.3.2). Catalysed by aspartate carbamoyltransferase catalytic subunit: C2U31_07775, C2U31_14810.
Step 3: N-Carbamoyl-L-aspartate <=> (S)-Dihydroorotate. (S)-Dihydroorotate + H2O <=> N-Carbamoyl-L-aspartate (R01993, EC 3.5.2.3). Catalysed by dihydroorotase: C2U31_07780, C2U31_08710.
Step 4: (S)-Dihydroorotate <=> Orotate. (S)-Dihydroorotate + Quinone <=> Orotate + Hydroquinone (R01868, EC 1.3.5.2). Catalysed by dihydroorotate dehydrogenase: C2U31_09905.
Step 5: Orotate + 5-Phospho-alpha-D-ribose 1-diphosphate <=> Orotidine 5'-phosphate. Orotidine 5'-phosphate + Diphosphate <=> Orotate + 5-Phospho-alpha-D-ribose 1-diphosphate (R01870, EC 2.4.2.10). Catalysed by orotate phosphoribosyltransferase: C2U31_03195.
Step 6: Orotidine 5'-phosphate => UMP. Orotidine 5'-phosphate <=> UMP + CO2 (R00965, EC 4.1.1.23). Catalysed by orotidine-5'-phosphate decarboxylase: pyrF (C2U31_30300).

[Reaction sequence 4 (genes listed for only part of it)]
Step 1: UDP => dUDP. Reaction R02018 (C2U31_07980, C2U31_27110, C2U31_20205, C2U31_07975, C2U31_27115), as in step 7 of reaction sequence 2.
Step 2: dUDP <=> dUTP. Reaction R02331 (C2U31_25410), as in step 8 of reaction sequence 2.
Step 3: dUTP => dUMP. Reaction R02100. No gene is listed for this step.
Step 4: dUMP => dTMP. dUMP + 5,10-Methylenetetrahydrofolate <=> Dihydrofolate + dTMP (R02101, EC 2.1.1.45). Catalysed by thymidylate synthase: C2U31_00300.
Step 5: dTMP => dTDP. ATP + dTMP <=> ADP + dTDP (R02094, EC 2.7.4.9). Catalysed by dTMP kinase: C2U31_18495.
Step 6: dTDP <=> dTTP. ATP + dTDP <=> ADP + dTTP (R02093, EC 2.7.4.6). Catalysed by nucleoside-diphosphate kinase: C2U31_25410.

[Further reactions]
- 3-Ureidopropionate => beta-Alanine. 3-Ureidopropionate + H2O <=> beta-Alanine + CO2 + Ammonia (R00905, EC 3.5.1.6). Catalysed by beta-ureidopropionase / N-carbamoyl-L-amino-acid hydrolase: C2U31_24835, C2U31_17335, uraD (C2U31_17630), C2U31_13525.
- (R)-3-Ureidoisobutyrate => (R)-3-Amino-2-methylpropanoate. (R)-3-Ureidoisobutyrate + H2O <=> (R)-3-Amino-2-methylpropanoate + CO2 + Ammonia (R04666, EC 3.5.1.6). Catalysed by beta-ureidopropionase / N-carbamoyl-L-amino-acid hydrolase: C2U31_24835, C2U31_17335, uraD, C2U31_13525.
- 3-Oxopropanoate => 3-Hydroxypropanoate. 3-Hydroxypropanoate + NADP+ <=> 3-Oxopropanoate + NADPH + H+ (R09289, EC 1.1.1.-). Catalysed by 3-hydroxypropanoate dehydrogenase: C2U31_02060.
- Uracil => UMP. UMP + Diphosphate <=> Uracil + 5-Phospho-alpha-D-ribose 1-diphosphate (R00966, EC 2.4.2.9). Catalysed by uracil phosphoribosyltransferase: C2U31_28530.
- UMP => Uridine. UMP + H2O <=> Uridine + Orthophosphate (R00963, EC 3.1.3.5). Catalysed by 5'-nucleotidase: C2U31_01855; 5'/3'-nucleotidase: C2U31_21250; 5'-nucleotidase / UDP-sugar diphosphatase: C2U31_06400.
- dUMP => dUDP. ATP + dUMP <=> ADP + dUDP (R02098, EC 2.7.4.9). Catalysed by dTMP kinase: C2U31_18495.
- dUMP => Deoxyuridine. dUMP + H2O <=> Deoxyuridine + Orthophosphate (R02102, EC 3.1.3.5). Catalysed by 5'-nucleotidase: C2U31_01855; 5'/3'-nucleotidase: C2U31_21250; 5'-nucleotidase / UDP-sugar diphosphatase: C2U31_06400.
- dTMP => Thymidine. dTMP + H2O <=> Thymidine + Orthophosphate (R01569, EC 3.1.3.5). Catalysed by 5'-nucleotidase: C2U31_01855; 5'/3'-nucleotidase: C2U31_21250; 5'-nucleotidase / UDP-sugar diphosphatase: C2U31_06400.
- dTTP => dTMP. dTTP + H2O <=> dTMP + Diphosphate (R11323, EC 3.6.1.-). Catalysed by nucleoside triphosphate pyrophosphatase: C2U31_25785.
- UTP => UMP. UTP + H2O <=> UMP + Diphosphate (R00662, EC 3.6.1.-). Catalysed by nucleoside triphosphate pyrophosphatase: C2U31_25785; UTP pyrophosphatase: C2U31_18260.
- UTP => dUTP. UTP + Formate <=> dUTP + CO2 + H2O (R11635, EC 1.1.98.6). Catalysed by ribonucleoside-triphosphate reductase (formate): C2U31_19175.
- CTP => CMP. CTP + H2O <=> CMP + Diphosphate (R00515, EC 3.6.1.-). Catalysed by nucleoside triphosphate pyrophosphatase: C2U31_25785.
- Cytosine => Uracil. Cytosine + H2O <=> Uracil + Ammonia (R00974, EC 3.5.4.1). Catalysed by cytosine/creatinine deaminase: C2U31_05150.
- CMP => Cytidine. CMP + H2O <=> Cytidine + Orthophosphate (R00511, EC 3.1.3.5). Catalysed by 5'-nucleotidase: C2U31_01855; 5'/3'-nucleotidase: C2U31_21250; 5'-nucleotidase / UDP-sugar diphosphatase: C2U31_06400.
- CMP <=> CDP. ATP + CMP <=> ADP + CDP (R00512, EC 2.7.4.25). Catalysed by CMP/dCMP kinase: C2U31_14190.
- dCMP => Deoxycytidine. dCMP + H2O <=> Deoxycytidine + Orthophosphate (R01664, EC 3.1.3.5). Catalysed by 5'-nucleotidase: C2U31_01855; 5'/3'-nucleotidase: C2U31_21250; 5'-nucleotidase / UDP-sugar diphosphatase: C2U31_06400.
- dCMP <=> dCDP. ATP + dCMP <=> ADP + dCDP (R01665, EC 2.7.4.25). Catalysed by CMP/dCMP kinase: C2U31_14190.
- 2'-Deoxy-5-hydroxymethylcytidine-5'-diphosphate => 2'-Deoxy-5-hydroxymethylcytidine-5'-triphosphate. 2'-Deoxy-5-hydroxymethylcytidine-5'-diphosphate + ATP <=> 2'-Deoxy-5-hydroxymethylcytidine-5'-triphosphate + ADP (R00139, EC 2.7.4.6). Catalysed by nucleoside-diphosphate kinase: C2U31_25410.
- dCTP => dUTP. dCTP + H2O <=> dUTP + Ammonia (R02325, EC 3.5.4.13). Catalysed by dCTP deaminase: C2U31_00445.
- CTP => dCTP. CTP + Formate <=> dCTP + CO2 + H2O (R11636, EC 1.1.98.6). Catalysed by ribonucleoside-triphosphate reductase (formate): C2U31_19175.
- 5-Methylcytosine => Thymine. 5-Methylcytosine + H2O <=> Thymine + Ammonia (R01411, EC 3.5.4.1). Catalysed by cytosine/creatinine deaminase: C2U31_05150.
- 2',3'-Cyclic UMP => 3'-UMP. 2',3'-Cyclic UMP + H2O <=> 3'-UMP (R03538, EC 3.1.4.16). Catalysed by 2',3'-cyclic-nucleotide 2'-phosphodiesterase / 3'-nucleotidase: C2U31_23630.
- 3'-UMP => Uridine. 3'-UMP + H2O <=> Uridine + Orthophosphate (R01877, EC 3.1.3.6). Catalysed by 2',3'-cyclic-nucleotide 2'-phosphodiesterase / 3'-nucleotidase: C2U31_23630; 5'/3'-nucleotidase: C2U31_21250.
- 2',3'-Cyclic CMP => 3'-CMP. 2',3'-Cyclic CMP + H2O <=> 3'-CMP (R03929, EC 3.1.4.16). Catalysed by 2',3'-cyclic-nucleotide 2'-phosphodiesterase / 3'-nucleotidase: C2U31_23630.
- 3'-CMP => Cytidine. 3'-CMP + H2O <=> Cytidine + Orthophosphate (R02370, EC 3.1.3.6). Catalysed by 2',3'-cyclic-nucleotide 2'-phosphodiesterase / 3'-nucleotidase: C2U31_23630; 5'/3'-nucleotidase: C2U31_21250.

This pathway is Pyrimidine metabolism - Achromobacter sp. AONIH1.
KEGG pathway achr00240
Class: Metabolism > Nucleotide metabolism

[Modules complete in this genome]
- Pyrimidine ribonucleotide biosynthesis, UMP => UDP/UTP,CDP/CTP (M00052)
- Deoxyribonucleotide biosynthesis, ADP/GDP/CDP/UDP => dATP/dGTP/dCTP/dUTP (M00053)
